# Cardiolipin Biosynthesis CL(i-12:0/i-20:0/i-18:0/i-24:0) (SMP0053879, PW054787)

Organism: Homo sapiens
Category: Disease

## Steps
1. NADH + Dihydroxyacetone phosphate + Hydrogen Ion => NAD + Glycerol 3-phosphate; catalyst: Glycerol-3-phosphate dehydrogenase [NAD(+)], cytoplasmic (GPD1)
2. Isododecanoyl-CoA + Glycerol 3-phosphate => Coenzyme A + LPA(i-12:0/0:0); catalyst: Glycerol-3-phosphate acyltransferase 1, mitochondrial (GPAM)
3. LPA(i-12:0/0:0) + Isoeicosanoyl-CoA => Coenzyme A + PA(i-12:0/i-20:0); catalyst: 1-acyl-sn-glycerol-3-phosphate acyltransferase epsilon (AGPAT5)
4. Cytidine triphosphate + PA(i-12:0/i-20:0) => CDP-DG(i-12:0/i-20:0) + Pyrophosphate; catalyst: Phosphatidate cytidylyltransferase 2 (CDS2); EC 2.7.7.41
5. CDP-DG(i-12:0/i-20:0) + Glycerol 3-phosphate => Cytidine monophosphate + PGP(i-12:0/i-20:0); catalyst: CDP-diacylglycerol--glycerol-3-phosphate 3-phosphatidyltransferase, mitochondrial (PGS1); EC 2.7.8.5
6. Water + PGP(i-12:0/i-20:0) => Phosphate + PG(i-12:0/i-20:0); catalyst: Phosphatidylglycerophosphatase and protein-tyrosine phosphatase 1 (PTPMT1)
7. CDP-DG(i-18:0/i-24:0) + PG(i-12:0/i-20:0) => Cytidine monophosphate + CL(i-12:0/i-20:0/i-18:0/i-24:0); catalyst: Cardiolipin synthase (CRLS1)

## Linked pathways
Glycolysis via Dihydroxyacetone phosphate

## Proteins
Phosphatidate cytidylyltransferase 2 (CDS2, O95674); Cardiolipin synthase (CRLS1, Q9UJA2); CDP-diacylglycerol--glycerol-3-phosphate 3-phosphatidyltransferase, mitochondrial (PGS1, Q32NB8); Glycerol-3-phosphate acyltransferase 1, mitochondrial (GPAM, Q9HCL2); Glycerol-3-phosphate dehydrogenase [NAD(+)], cytoplasmic (GPD1, P21695); Phosphatidylglycerophosphatase and protein-tyrosine phosphatase 1 (PTPMT1, Q8WUK0); 1-acyl-sn-glycerol-3-phosphate acyltransferase epsilon (AGPAT5, Q9NUQ2)

## Metabolites
CDP-DG(i-12:0/i-20:0); CDP-DG(i-18:0/i-24:0); CL(i-12:0/i-20:0/i-18:0/i-24:0); Coenzyme A; Cytidine monophosphate; Cytidine triphosphate; Dihydroxyacetone phosphate; Glycerol 3-phosphate; Hydrogen Ion; Isododecanoyl-CoA; Isoeicosanoyl-CoA; LPA(i-12:0/0:0); NAD; NADH; PA(i-12:0/i-20:0); PG(i-12:0/i-20:0); PGP(i-12:0/i-20:0); Phosphate; Pyrophosphate; Water

## Description
Cardiolipin (CL) is an important component of the inner mitochondrial membrane where it constitutes about 20% of the total lipid composition. It is essential for the optimal function of numerous enzymes that are involved in mitochondrial energy metabolism. (Wikipedia) Cardiolipin biosynthesis occurs mainly in the mitochondria, but there also exists an alternative synthesis route for CDP-diacylglycerol that takes place in the endoplasmic reticulum. This second route may supplement this pathway. All membrane-localized enzymes are coloured dark green in the image. First, dihydroxyacetone phosphate (or glycerone phosphate) from glycolysis is used by the cytosolic enzyme glycerol-3-phosphate dehydrogenase [NAD(+)] to synthesize sn-glycerol 3-phosphate. Second, the mitochondrial outer membrane enzyme glycerol-3-phosphate acyltransferase esterifies an acyl-group to the sn-1 position of sn-glycerol 3-phosphate to form 1-acyl-sn-glycerol 3-phosphate (lysophosphatidic acid or LPA). Third, the enzyme 1-acyl-sn-glycerol-3-phosphate acyltransferase converts LPA into phosphatidic acid (PA or 1,2-diacyl-sn-glycerol 3-phosphate) by esterifying an acyl-group to the sn-2 position of the glycerol backbone. PA is then transferred to the inner mitochondrial membrane to continue cardiolipin synthesis. Fourth, magnesium-dependent phosphatidate cytidylyltransferase catalyzes the conversion of PA into CDP-diacylglycerol. Fifth, CDP-diacylglycerol--glycerol-3-phosphate 3-phosphatidyltransferase synthesizes phosphatidylglycerophosphate (PGP). Sixth, phosphatidylglycerophosphatase and protein-tyrosine phosphatase dephosphorylates PGP to form phosphatidylglycerol (PG). Last, cardiolipin synthase catalyzes the synthesis of cardiolipin by transferring a phosphatidyl group from a second CDP-diacylglycerol to PG. It requires a divalent metal cation cofactor. Newly synthesized cardiolipins undergo remodeling, a process carried out by the enzyme tafazzin. A mutated tafazzin gene disrupts this post-synthetic remodeling and causes Barth syndrome (BTHS), an X-linked human disease (PMID: 16973164). BTHS patients seem to lack acyl specificity and consequently, many potential cardiolipin species can exist (PMID: 16226238).

## References
PMID 16678169, PMID 21173190, PMID 22409430, PMID 18238778, PMID 16460752, PMID 24549054, PMID 7772607, PMID 14702039, PMID 17974005